NT5023 (franciscozorrilla/melanie_screen_GEMs): genome-scale metabolic model of an organism or community that the file does not name
File NT5023.xml in the GitHub repository franciscozorrilla/melanie_screen_GEMs.
Description: This model was built with CarveMe version 1.4.1

The model has 1565 reactions, 1108 metabolites and 618 genes. Metabolites by compartment: cytosol 729, periplasm 194, extracellular space 185.
The model file names no subsystems; reactions are grouped by the subsystem or pathway that their identifiers have in BiGG, VMH, KEGG or MetaCyc, so a group may be only a fragment of its pathway.

Subsystems (reactions, genes):
- Exchange and demand reactions: 190, 0
- Transport, Inner Membrane: 157, 94
- Transport: 134, 130
- Cofactor and Prosthetic Group Biosynthesis: 114, 69
- Glycerophospholipid metabolism: 105, 7
- Nucleotide Salvage Pathway: 89, 33
- Transport, Outer Membrane Porin: 78, 2
- Alternate Carbon Metabolism: 73, 51
- Cell Envelope Biosynthesis: 68, 25
- Transport, extracellular: 35, 23
- Inorganic Ion Transport and Metabolism: 31, 34
- Arginine and proline metabolism: 24, 15
- Methionine Metabolism: 24, 16
- Murein Recycling: 22, 7
- Glycolysis / Gluconeogenesis: 21, 24
- Purine and Pyrimidine Biosynthesis: 20, 24
- Tyrosine, Tryptophan, and Phenylalanine Metabolism: 20, 22
- Valine, leucine, and isoleucine metabolism: 15, 11
- Reactions with no subsystem: 15, 10
- Fatty acid synthesis: 14, 2
- Folate Metabolism: 14, 9
- Transport, Outer Membrane: 13, 2
- Oxidative Phosphorylation: 13, 12
- Fatty Acid Metabolism: 12, 1
- Threonine and Lysine Metabolism: 11, 14
- Citric Acid Cycle: 10, 10
- Cysteine Metabolism: 10, 12
- Histidine metabolism: 10, 9
- Pentose phosphate pathway: 10, 8
- Pyruvate metabolism: 9, 8
- Membrane Metabolism: 9, 0
- Membrane Lipid Metabolism: 8, 3
- 4 hydroxyphenylacetate catabolism: 7, 3
- Energy Metabolism: 7, 3
- Amino acids and related molecules: 7, 3
- Tyrosine metabolism: 6, 1
- Alanine and Aspartate Metabolism: 6, 10
- Valine, leucine and isoleucine degradation: 6, 1
- Glycine and Serine Metabolism: 6, 9
- Aromatic Compounds Degradation, B Ketoadipate pathway: 5, 1
- Polyprenyl Metabolism: 5, 2
- Murein Biosynthesis: 5, 2
- NAD Metabolism: 5, 2
- Methylglyoxal Metabolism: 4, 5
- Carbohydrates and related molecules: 4, 4
- ATP-driven transport: 4, 10
- Aromatic Compound degradation: 4, 0
- Galactose metabolism: 4, 4
- Xylan Metabolism: 4, 1
- Glutamate metabolism: 4, 5
- Anaplerotic Reactions: 4, 3
- Aromatic Acid Breakdown: 3, 3
- Nucleotide Metabolism: 3, 3
- Nucleotides: 3, 2
- Sulfur metabolism: 3, 0
- Starch and sucrose metabolism: 3, 3
- Glycine, serine and threonine metabolism: 3, 2
- Glyoxylate and dicarboxylate metabolism: 3, 0
- Nitrogen metabolism: 3, 2
- Lipids: 2, 1
- Glycerolipid metabolism: 2, 2
- Redox Metabolism: 2, 2
- Pyrimidine metabolism: 2, 1
- Secondary transporters: 2, 0
- Riboflavin metabolism: 2, 2
- Fatty acid activation: 2, 1
- Fructose and mannose metabolism: 2, 1
- Glucan Metabolism: 2, 1
- Glycine, serine, alanine, and threonine metabolism: 2, 2
- Vitamins and Cofactor Biosynthesis: 2, 2
- Biomass and maintenance functions: 2, 2
- Amino Acid Metabolism: 2, 4
- TCA cycle: 2, 3
- Gluconeogenesis: 2, 1
- Respiration: 2, 2
- Aminosugars metabolism: 1, 1
- Carbohydrate Metabolism: 1, 1
- Pyruvate Met: 1, 1
- Coenzymes and prosthetic groups: 1, 1
- Purine metabolism: 1, 0
- Purine metabolism (De novo): 1, 2
- Ubiquinone Biosynthesis: 1, 0
- Folate biosynthesis: 1, 1
- Phosphate and sulfur: 1, 0
- Membrane bioenergetics: 1, 1
- One carbon pool by folate: 1, 1
- Glyoxylate Metabolism: 1, 1
- Butanoate metabolism: 1, 1
- Central Metabolism: 1, 0
- Fatty acid elongation: 1, 1
- Anaplerotic Pathway: 1, 1
- Laminarine Metabolism: 1, 1
- Inositol phosphate metabolism: 1, 0
- Wood Ljungadhl Pathway: 1, 0
- Nicotinate and nicotinamide metabolism: 1, 1
- Nitrite metabolism: 1, 1
- ORN transport: 1, 3
- Propanoate metabolism: 1, 2
- Nucleotides and nucleic acids: 1, 1
- Raffinose Metabolism: 1, 2
- Alternate Carbon source: 1, 1
- PEP-dependent transporter: 1, 1
- Oxidoreduction of electron transfer metabolites: 1, 0
- FUM transport: 1, 0
- Cofactor and Prosthetic Group Metabolism: 1, 3
- Thiamine metabolism: 1, 1
- Tryptophan metabolism: 1, 2
- UREA CYCLE: 1, 6
- Transport, ABC system: 1, 5

Biomass reaction Biomass reaction: 0.000215957 10-Formyltetrahydrofolate + 0.497466 L-Alanine + 0.000215957 S-Adenosyl-L-methionine + 0.286451 L-Arginine + 0.233442 L-Asparagine + 0.233442 L-Aspartate + 52.4155 ATP + 0.00504062 Calcium + 0.00504062 Chloride + 0.000557809 Coenzyme A + 9.68419e-05 Co2+ + 0.129292 CTP + 0.000686609 Cu2+ + 0.0886878 L-Cysteine + 0.0253397 DATP + 0.0261638 DCTP + 0.0261638 DGTP + 0.0253397 DTTP + 0.000215957 Flavin adenine dinucleotide oxidized + 0.00650293 Fe2+ + 0.00756142 Fe3+ + 0.254849 L-Glutamine + 0.254849 L-Glutamate + 0.59329 Glycine + 0.208303 GTP + 47.0666 H2O + 0.0917461 L-Histidine + 0.281354 L-Isoleucine + 0.189029 Potassium + 0.436303 L-Leucine + 0.332324 L-Lysine + 0.148832 L-Methionine + 0.00840103 Magnesium + 0.000215957 5,10-Methylenetetrahydrofolate + 0.000669178 Mn2+ + 9.68419e-05 Menaquinol 8 + 0.00177318 Nicotinamide adenine dinucleotide + 0.000432883 Nicotinamide adenine dinucleotide phosphate + 0.179414 L-Phenylalanine + 0.214074 L-Proline + 0.000215957 Pyridoxal 5'-phosphate + 0.000215957 Riboflavin + 0.208977 L-Serine + 0.004201 Sulfate + 0.000215957 5,6,7,8-Tetrahydrofolate + 0.000215957 Thiamine diphosphate + 0.245675 L-Threonine + 0.0550478 L-Tryptophan + 0.133541 L-Tyrosine + 0.0968419 Undecaprenyl-diphospho-N-acetylmuramoyl-(N-acetylglucosamine)-L-ala-D-glu-meso-2,6-diaminopimeloyl-D-ala-D-ala + 0.139553 UTP + 0.409798 L-Valine + 0.000330231 Zinc => 52.2462 ADP + 52.2462 H+ + 52.242 Phosphate + 0.749462 Diphosphate